gapfilled_cpd00017_c0 (C-CoMP-STC/GEM-mit1002): Reactions with no subsystem (part 2 of 2)
Organism: an organism or community that the file does not name
315 reactions and 235 genes.

reaction | equation | compartment | EC | gene rule | PMID
10-Formyltetrahydrofolate:L-glutamate ligase (ADP-forming) | ATP + L-Glutamate + 10-Formyltetrahydrofolate => ADP + Phosphate + H+ + 10-Formyl-THF-L-glutamate | cytosol | 6.3.2.12, 6.3.2.17 | 2442 and 2442 | -
methionyl aminopeptidase | H2O + ala-L-glu-L <=> L-Glutamate + L-Alanine | cytosol | - | 1614 or 1614 or 3567 or 2371 or 1948 or 977 or 3092 or 3178 | -
gamma-glutamyltranspeptidase family protein | L-Glutamate + H+ + L-3-Cyanoalanine => H2O + CO2 + gamma-Glutamyl-3-aminopropiononitrile | cytosol | 2.3.2.2 | 521 or 1529 or 2173 or 402 | -
diamine:2-oxoglutarate aminotransferase | 2-Oxoglutarate + alpha,omega-Diamine <=> L-Glutamate + omega-Aminoaldehyde | cytosol | 2.6.1.29 | - | -
methionyl aminopeptidase | H2O + ala-L-Thr-L <=> L-Alanine + L-Threonine | cytosol | - | 1614 or 1614 or 3567 or 2371 or 1948 or 977 or 3092 or 3178 | -
aminopeptidase | H2O + Ala-Gln <=> L-Alanine + L-Glutamine | cytosol | 3.4.13.18 | 1614 or 1614 or 3567 or 2371 or 1948 or 977 or 3092 or 3178 | -
aminopeptidase | H2O + ala-L-asp-L <=> L-Alanine + L-Aspartate | cytosol | 3.4.13.18 | 1614 or 1614 or 3567 or 2371 or 1948 or 977 or 3092 or 3178 | -
aminopeptidase | H2O + Ala-His <=> L-Alanine + L-Histidine | cytosol | 3.4.13.18 | 1614 or 1614 or 3567 or 2371 or 1948 or 977 or 3092 or 3178 | -
methionyl aminopeptidase | H2O + H+ + met-L-ala-L <=> L-Alanine + L-Methionine | cytosol | - | 1614 or 1614 or 3567 or 2371 or 1948 or 977 or 3092 or 3178 | -
L-methionine:thioredoxin-disulfide S-oxidoreductase [L-methionine (R)-S-oxide-forming] | H2O + L-Methionine + trdox <=> trdrd + L-Methionine (R)-S-oxide | cytosol | 1.8.4.14 | 1942 | -
O3-acetyl-L-serine:thiosulfate 2-amino-2-carboxyethyltransferase (reducing, L-cysteine-forming) | H2S2O3 + O-Acetyl-L-serine + trdrd => Acetate + H+ + Sulfite + L-Cysteine + trdox | cytosol | 2.5.1.47, 2.5.1.49 | 2152 | -
phosphoadenylyl-sulfate reductase (glutaredoxin) | 3-phosphoadenylylsulfate + glutaredoxin (reduced) <=> Adenosine 3-5-bisphosphate + H+ + Sulfite + glutaredoxin (oxidized) | cytosol | 1.8.4.8 | 473 | -
Adenosine 3',5'-bisphosphate 3'-phosphohydrolase | H2O + Adenosine 3-5-bisphosphate => Phosphate + AMP | cytosol | 3.1.3.7 | 1233 or 3872 | -
ribonucleoside-diphosphate reductase (UDP) (glutaredoxin) | UDP + glutaredoxin (reduced) <=> H2O + dUDP + glutaredoxin (oxidized) | cytosol | - | 473 | -
ribonucleoside-diphosphate reductase (GDP) (glutaredoxin) | GDP + glutaredoxin (reduced) <=> H2O + dGDP + glutaredoxin (oxidized) | cytosol | - | 473 | -
peptide-methionine:thioredoxin-disulfide S-oxidoreductase | H2O + trdox + Peptide-L-methionine <=> trdrd + Peptide-L-methionine (R)-S-oxide | cytosol | 1.8.4.12 | 2313 | -
AMP,sulfite:thioredoxin-disulfide oxidoreductase(adenosine-5'-phosphosulfate-forming) | APS + trdrd => AMP + H+ + Sulfite + trdox | cytosol | 1.8.4.10 | 3265 | -
hydrogen peroxide reductase (thioredoxin) | H2O2 + trdrd => 2 H2O + trdox | cytosol | 1.11.1.- | 2124 | -
aminopeptidase | H2O + Gly-Met <=> Glycine + L-Methionine | cytosol | 3.4.13.18 | 1614 or 1614 or 3567 or 2371 or 1948 or 977 or 3092 or 3178 | -
Gly-Leu aminopeptidase | H2O + Gly-Leu <=> Glycine + L-Leucine | cytosol | 3.4.11.2 | 1614 or 1614 or 3567 or 2371 or 1948 or 977 or 3092 or 3178 | -
methionyl aminopeptidase | H2O + gly-asn-L <=> Glycine + L-Asparagine | cytosol | - | 1614 or 1614 or 3567 or 2371 or 1948 or 977 or 3092 or 3178 | -
Acetyl-CoA:glycine C-acetyltransferase | Acetyl-CoA + Glycine <=> CoA + 2-Amino-acetoacetate | cytosol | 2.3.1.29 | - | -
rxn11130 | NAD + L-Threonine <=> NADH + H+ + 2-Amino-acetoacetate | cytosol | - | - | -
L-phenylalanine,tetrahydrobiopterin:oxygen oxidoreductase(4-hydroxylating) | O2 + L-Phenylalanine + Tetrahydrobiopterin => L-Tyrosine + 4a-Hydroxytetrahydrobiopterin | cytosol | 1.14.16.1 | 1115 | -
4a-hydroxytetrahydrobiopterin hydro-lyase | 4a-Hydroxytetrahydrobiopterin <=> H2O + Dihydrobiopterin | cytosol | 4.2.1.96 | 1694 | -
Sulfate adenyltransferase | H2O + ATP + GTP + Sulfate => Phosphate + PPi + GDP + H+ + APS | cytosol | - | 1232 and 1235 | -
succinate dehyrdogenase | FADH2 + Ubiquinone-8 => FAD + H+ + Ubiquinol-8 | cytosol | - | 1866 or 1865 | -
12-methyl-3-hydroxy-tetra-decanoyl-ACP hydro-lyase | 12-methyl-3-hydroxy-tetra-decanoyl-ACP <=> H2O + 12-methyl-trans-tetra-dec-2-enoyl-ACP | cytosol | 4.2.1.0 | 1960 | -
Lactose galactohydrolase | H2O + LACT <=> D-Glucose + Galactose | cytosol | 3.2.1.108, 3.2.1.23 | 225 | -
Amylomaltase (maltohexaose) | Maltose + Maltohexaose <=> D-Glucose + Maltoheptaose | cytosol | 2.4.1.25 | 2317 | -
P1,P5-bis(5'-adenosyl)pentaphosphate nucleotidohydrolase (ATP-forming) | H2O + Bis(5'-adenosyl) pentaphosphate <=> ATP + ADP | cytosol | 3.6.1.61 | 759 | -
8-methyl-3-hydroxy-decanoyl-ACP hydro-lyase | 8-methyl-3-hydroxy-decanoyl-ACP <=> H2O + 8-methyl-trans-dec-2-enoyl-ACP | cytosol | 4.2.1.0 | 1960 | -
Methyltransferase | S-Adenosyl-L-methionine + Tetrahydropteroyltri-L-glutamate => S-Adenosyl-homocysteine + H+ + 5-Methyltetrahydropteroyltri-L-glutamate | cytosol | 2.1.1.- | 2265 | -
diacylglycerol kinase (n-C14:1) | ATP + 1,2-Diacyl-sn-glycerol ditetradec-7-enoyl => ADP + 1,2-ditetradec-7-enoyl-sn-glycerol 3-phosphate | cytosol | 2.7.1.107 | 2042 or 292 | -
CDP-diacylglycerol synthetase (n-C14:1) | CTP + 1,2-ditetradec-7-enoyl-sn-glycerol 3-phosphate => PPi + H+ + CDP-1,2-ditetradec-7-enoylglycerol | cytosol | 2.7.7.41 | 983 | -
anteisoheptadecanoyl-Diacylglycerol kinase | ATP + 1,2-Dianteisoheptadecanoyl-sn-glycerol <=> ADP + 1,2-dianteisoheptadecanoyl-sn-glycerol 3-phosphate | cytosol | 2.7.1.107 | 2042 or 292 | -
anteisoheptadecanoyl-phosphatidate cytidylyltransferase | CTP + 1,2-dianteisoheptadecanoyl-sn-glycerol 3-phosphate => PPi + H+ + CDP-1,2-dianteisoheptadecanoylglycerol | cytosol | 2.7.7.41 | 983 | -
5-methyl-3-hydroxy-hexanoyl-ACP hydro-lyase | 5-methyl-3-hydroxy-hexanoyl-ACP <=> H2O + 5-methyl-trans-hex-2-enoyl-ACP | cytosol | 4.2.1.0 | 1960 or 988 | -
Branched-chain acyl-CoA dehydrogenase | FADH2 + Tiglyl-CoA => FAD + H+ + 2-Methylbutyryl-CoA | cytosol | 1.3.99.12 | 1899 | -
7-methyl-3-hydroxy-octanoyl-ACP hydro-lyase | 7-methyl-3-hydroxy-octanoyl-ACP <=> H2O + 7-methyl-trans-oct-2-enoyl-ACP | cytosol | 4.2.1.0 | 988 or 1960 | -
ATP:L-selenomethione S-adenosyltransferase | H2O + ATP + Selenomethionine => Phosphate + PPi + H+ + Se-Adenosylselenomethionine | cytosol | 2.5.1.6 | 838 | -
NAD kinase (dTTP) | NAD + TTP => NADP + H+ + dTDP | cytosol | 2.7.1.23 | 1392 | -
palmitoyl-lipoteichoic acid synthesis (n=24), linked, N-acetylglucosamine substituted | 24 UDP-N-acetylglucosamine + Palmitoyllipoteichoic acid (n=24), linked, unsubstituted <=> 24 UDP + Palmitoyllipoteichoic acid (n=24), linked, N-acetyl-D-glucosamine | cytosol | 2.7.8.- | 953 | -
methionyl aminopeptidase | H2O + gly-pro-L => Glycine + L-Proline | cytosol | - | 1614 or 1614 or 3567 or 2371 or 1948 or 977 or 3092 or 3178 | -
proline oxidase | L-Proline + Ubiquinone-8 => H+ + 1-Pyrroline-5-carboxylate + Ubiquinol-8 | cytosol | 1.5.1.2 | 617 | -
FACOAL150(anteiso) | ATP + CoA + fa4 => PPi + AMP + fa4coa | cytosol | 6.2.1.3 | 2502 or 3251 or 2279 or 2454 or 744 or 2455 or 781 | -
N-Acetyl-D-glucosamine(anhydrous)N-Acetylmuramyl-tetrapeptide beta -1,4-N-acetylglucosaminidase | H2O + N-Acetyl-D-glucosamine(anhydrous)N-Acetylmuramyl-tetrapeptide <=> N-Acetyl-D-glucosamine + 1,6-anhydrous-N-Acetylmuramyl-tetrapeptide | cytosol | - | 1578 or 523 | -
anhydrous-N-Acetylmuramyl-tetrapeptide amidase | H2O + 1,6-anhydrous-N-Acetylmuramyl-tetrapeptide <=> L-alanine-D-glutamate-meso-2,6-diaminoheptanedioate-D-alanine + 1,6-anhydrous-N-Acetylmuramate | cytosol | - | 2903 or 3032 or 3670 | -
UDP-N-acetylmuramate:L-alanyl-gamma-D-glutamyl-meso-diaminopimelate-D-alanine ligase | ATP + UDP-MurNAc + L-alanine-D-glutamate-meso-2,6-diaminoheptanedioate-D-alanine => ADP + Phosphate + H+ + UDP-N-acetylmuramoyl-L-alanyl-D-gamma-glutamyl-meso-2,6-diaminopimelate-D-alanine | cytosol | - | 161 | -
N-Acetyl-D-glucosamine(anhydrous)N-Acetylmuramyl-tetrapeptide amidase | H2O + N-Acetyl-D-glucosamine(anhydrous)N-Acetylmuramyl-tetrapeptide <=> L-alanine-D-glutamate-meso-2,6-diaminoheptanedioate-D-alanine + N-Acetyl-D-glucosamine(anhydrous)N-Acetylmuramic acid | cytosol | - | 3032 or 3670 or 2903 | -
N-Acetyl-D-glucosamine(anhydrous)N-Acetylmuramyl-tripeptide amidase | H2O + N-Acetyl-D-glucosamine(anhydrous)N-Acetylmuramyl-tripeptide <=> L-alanine-D-glutamate-meso-2,6-diaminoheptanedioate + N-Acetyl-D-glucosamine(anhydrous)N-Acetylmuramic acid | cytosol | - | 2903 or 3032 or 3670 | -
anhydrous-N-Acetylmuramyl-tripeptide amidase | H2O + 1,6-anhydrous-N-Acetylmuramyl-tripeptide <=> L-alanine-D-glutamate-meso-2,6-diaminoheptanedioate + 1,6-anhydrous-N-Acetylmuramate | cytosol | - | 2903 or 3032 or 3670 | -
1,6-anhydrous-N-Acetylmuramate kinase | H2O + ATP + 1,6-anhydrous-N-Acetylmuramate => ADP + MurNAc 6-phosphate | cytosol | - | 3047 | -
3-hydroxyacyl-[acyl-carrier-protein] dehydratase (n-C4:0) | (R)-3-Hydroxyacyl-[acyl-carrier protein] <=> H2O + But-2-enoyl-[acyl-carrier protein] | cytosol | 4.2.1.58 | 1960 | -
lactate oxidation | L-Lactate + Ubiquinone-8 => Pyruvate + Ubiquinol-8 | cytosol | 1.1.2.3 | 3189 or 3602 or 3221 | -
isopentadecanoyl-Diacylglycerol kinase | ATP + 1,2-Diisopentadecanoyl-sn-glycerol <=> ADP + 1,2-diisopentadecanoyl-sn-glycerol 3-phosphate | cytosol | 2.7.1.107 | 2042 or 292 | -
isopentadecanoyl-phosphatidate cytidylyltransferase | CTP + 1,2-diisopentadecanoyl-sn-glycerol 3-phosphate => PPi + H+ + CDP-1,2-diisopentadecanoylglycerol | cytosol | 2.7.7.41 | 983 | -
anteisopentadecanoyl-lipoteichoic acid synthesis (n=24), linked, N-acetylglucosamine substituted | 24 UDP-N-acetylglucosamine + Anteisopentadecanoyllipoteichoic acid (n=24), linked, unsubstituted <=> 24 UDP + Anteisopentadecanoyllipoteichoic acid (n=24), linked, N-acetyl-D-glucosamine | cytosol | 2.7.8.- | 953 | -
diacylglycerol kinase (n-C16:0) | ATP + 1,2-Diacyl-sn-glycerol dihexadecanoyl => ADP + 1,2-dihexadecanoyl-sn-glycerol 3-phosphate | cytosol | 2.7.1.107 | 2042 or 292 | -
CDP-diacylglycerol synthetase (n-C16:0) | CTP + 1,2-dihexadecanoyl-sn-glycerol 3-phosphate => PPi + H+ + CDP-1,2-dihexadecanoylglycerol | cytosol | 2.7.7.41 | 983 | -
Undecaprenyl-diphospho-N-acetylmuramoyl-(N-acetylglucosamine)- | ATP + NH3 + Undecaprenyl-diphospho-N-acetylmuramoyl-(N-acetylglucosamine)-L-alanyl-D-glutamyl-L-lysyl-D-alanyl-D-alanine => ADP + Phosphate + H+ + Undecaprenyl-diphospho-N-acetylmuramoyl-(N-acetylglucosamine)-L-alanyl-D-glutaminyl-L-lysyl-D-alanyl-D-alanine | cytosol | 6.3.1.2 | 3079 | -
11-methyl-3-hydroxy-dodecanoyl-ACP hydro-lyase | 11-methyl-3-hydroxy-dodecanoyl-ACP <=> H2O + 11-methyl-trans-dodec-2-enoyl-ACP | cytosol | 4.2.1.0 | 1960 or 988 | -
guanylate kinase (GMP:dATP) | H+ + dATP + GMP <=> GDP + dADP | cytosol | - | 101 | -
6-methyl-3-hydroxy-octanoyl-ACP hydro-lyase | 6-methyl-3-hydroxy-octanoyl-ACP <=> H2O + 6-methyl-trans-oct-2-enoyl-ACP | cytosol | 4.2.1.0 | 1960 | -
3-hydroxyacyl-[acyl-carrier-protein] dehydratase (n-C12:1) | (R)-3-hydroxy-cis-dodec-5-enoyl-[acyl-carrier protein] <=> H2O + trans-3-cis-5-dodecenoyl-[acyl-carrier protein] | cytosol | 4.2.1.61 | 988 or 1960 | -
murein D,D-carboxypeptidase (murein5p4p) (periplasm) | H2O + two linked disacharide pentapeptide and tetrapeptide murein units (uncrosslinked, middle of chain) <=> D-Alanine + two linked disacharide tetrapeptide murein units (uncrosslinked, middle of chain) | cytosol | 3.4.16.4 | 1771 or 1826 | -
murein D,D-carboxypeptidase (murein5px4p) (periplasm) | H2O + two disacharide linked murein units, pentapeptide crosslinked tetrapeptide (A2pm->D-ala) (middle of chain) <=> D-Alanine + two disacharide linked murein units, tetrapeptide corsslinked tetrapeptide (A2pm->D-ala) (middle of chain) | cytosol | 3.4.16.4 | 1771 or 1826 | -
murein D,D-endopeptidase (murein4px4p) (periplasm) | H2O + two disacharide linked murein units, tetrapeptide corsslinked tetrapeptide (A2pm->D-ala) (middle of chain) <=> two linked disacharide tetrapeptide murein units (uncrosslinked, middle of chain) | cytosol | - | 1771 or 1826 | -
3-hydroxyacyl-[acyl-carrier-protein] dehydratase (n-C18:1) | (R)-3-hydroxy-cis-vacc-11-enoyl-[acyl-carrier protein] <=> H2O + trans-3-cis-11-vacceoyl-[acyl-carrier protein] | cytosol | 4.2.1.61 | 1960 | -
Ferrocytochrome-c:oxygen oxidoreductase | O2 + 4 H+ + 4 Cytochrome c2+ => 2 H2O + 4 Cytochrome c3+ | cytosol | 1.7.2.1, 1.9.3.1 | 4027 or 3914 or 3911 or 4028 or 4028 or 3913 | -
14-methyl-3-hydroxy-hexa-decanoyl-ACP hydro-lyase | 14-methyl-3-hydroxy-hexa-decanoyl-ACP <=> H2O + 14-methyl-trans-hexa-dec-2-enoyl-ACP | cytosol | 4.2.1.0 | 988 or 1960 | -
aldehyde dehydrogenase (aminoacetaldehyde, NAD) | H2O + NAD + Aminoacetaldehyde => NADH + Glycine + 2 H+ | cytosol | - | 517 or 3212 | -
Acetyl-CoA:maltose O-acetyltransferase | Acetyl-CoA + Maltose => CoA + Acetyl-maltose | cytosol | 2.3.1.79 | 1384 | -
aminopeptidase | H2O + Ala-Leu => L-Alanine + L-Leucine | cytosol | 3.4.13.18 | 1614 or 1614 or 3567 or 2371 or 1948 or 977 or 3092 or 3178 | -
15-methyl-3-hydroxy-hexa-decanoyl-ACP hydro-lyase | 15-methyl-3-hydroxy-hexa-decanoyl-ACP <=> H2O + 15-methyl-trans-hexa-dec-2-enoyl-ACP | cytosol | 4.2.1.0 | 1960 or 988 | -
FACOAL170(anteiso) | ATP + CoA + fa12 => PPi + AMP + fa12coa | cytosol | 6.2.1.3 | 2502 or 3251 or 2279 or 2454 or 744 or 2455 or 781 | -
fatty-acid-CoA thioesterase (tetradecenoate) | H2O + Tetradecenoyl-CoA => CoA + 2 H+ + tetradecenoate | cytosol | - | 1938 | -
3-hydroxyacyl-[acyl-carrier-protein] dehydratase (n-C16:1) | (R)-3-hydroxy-cis-palm-9-eoyl-[acyl-carrier protein] <=> H2O + trans-3-cis-9-palmitoleoyl-[acyl-carrier protein] | cytosol | 4.2.1.61 | 1960 | -
polyphosphate kinase | ATP + Phosphate <=> ADP + PPi | cytosol | 2.7.4.1 | 850 | -
dTDP-6-deoxy-L-mannose:NADP+ 4-oxidoreductase | NADP + GDP-L-rhamnose <=> NADPH + H+ + GDP-4-oxo-L-rhamnose | cytosol | 1.1.1.133 | 3442 | -
aldehyde dehydrogenase (glyoxylate, NAD) | H2O + NAD + Glyoxalate <=> NADH + 2 H+ + Oxalate | cytosol | - | 517 or 3212 | -
isohexadecanoyl-Diacylglycerol kinase | ATP + 1,2-Diisohexadecanoyl-sn-glycerol => ADP + 1,2-diisohexadecanoyl-sn-glycerol 3-phosphate | cytosol | 2.7.1.107 | 2042 or 292 | -
isohexadecanoyl-phosphatidate cytidylyltransferase | CTP + 1,2-diisohexadecanoyl-sn-glycerol 3-phosphate => PPi + H+ + CDP-1,2-diisohexadecanoylglycerol | cytosol | 2.7.7.41 | 983 | -
Lysophospholipase L2 (2-acylglycerophosphoglycerol, n-C14:1) | H2O + 2-Acyl-sn-glycero-3-phosphoglycerol tetradec-7-enoyl => H+ + Glycerophosphoglycerol + tetradecenoate | cytosol | 3.1.1.5 | 465 or 1262 or 2939 | -
diacylglycerol kinase (n-C18:0) | ATP + 1,2-Diacyl-sn-glycerol dioctadecanoyl => ADP + 1,2-dioctadecanoyl-sn-glycerol 3-phosphate | cytosol | 2.7.1.107 | 2042 or 292 | -
CDP-diacylglycerol synthetase (n-C18:0) | CTP + 1,2-dioctadecanoyl-sn-glycerol 3-phosphate => PPi + H+ + CDP-1,2-dioctadecanoylglycerol | cytosol | 2.7.7.41 | 983 | -
NADH:hydrogen-peroxide oxidoreductase | NADH + H2O2 + H+ => 2 H2O + NAD | cytosol | 1.11.1.1 | 1711 or 1710 | -
3-Phospho-D-glyceroyl phosphate phosphohydrolase | H2O + 1,3-Bisphospho-D-glycerate => Phosphate + H+ + 3-Phosphoglycerate | cytosol | 3.6.1.7 | 272 | -
ATP:D-fructose 6-phosphotransferase | ATP + D-Fructose => ADP + H+ + D-fructose-6-phosphate | cytosol | 2.7.1.1, 2.7.1.4 | 3649 | -
D-mannose-6-phosphate aldose-ketose-isomerase | D-mannose-6-phosphate <=> D-fructose-6-phosphate | cytosol | 5.3.1.8 | 1542 or 3464 | -
D-glucose-6-phosphate aldose-ketose-isomerase | D-glucose-6-phosphate <=> D-fructose-6-phosphate | cytosol | 5.3.1.9 | 2977 | -
diphosphate:D-fructose-6-phosphate 1-phosphotransferase | PPi + D-fructose-6-phosphate <=> Phosphate + H+ + D-fructose-1,6-bisphosphate | cytosol | 2.7.1.90 | - | -
13-methyl-3-hydroxy-tetra-decanoyl-ACP hydro-lyase | 13-methyl-3-hydroxy-tetra-decanoyl-ACP <=> H2O + 13-methyl-trans-tetra-dec-2-enoyl-ACP | cytosol | 4.2.1.0 | 1960 | -
isoheptadecanoyl-Diacylglycerol kinase | ATP + 1,2-Diisoheptadecanoyl-sn-glycerol <=> ADP + 1,2-diisoheptadecanoyl-sn-glycerol 3-phosphate | cytosol | 2.7.1.107 | 2042 or 292 | -
isoheptadecanoyl-phosphatidate cytidylyltransferase | CTP + 1,2-diisoheptadecanoyl-sn-glycerol 3-phosphate => PPi + H+ + CDP-1,2-diisoheptadecanoylglycerol | cytosol | 2.7.7.41 | 983 | -
3-hydroxyacyl-[acyl-carrier-protein] dehydratase (n-C18:0) | R-3-Hydroxyoctadecanoyl-acyl-carrierprotein- <=> H2O + trans-octadec-2-enoyl-[acyl-carrier protein] | cytosol | 4.2.1.61 | 988 | -
10-methyl-3-hydroxy-dodecanoyl-ACP hydro-lyase | 10-methyl-3-hydroxy-dodecanoyl-ACP <=> H2O + 10-methyl-trans-dodec-2-enoyl-ACP | cytosol | 4.2.1.0 | 988 or 1960 | -
3-Oxooctodecanoyl-ACP:malonyl-[acyl-carrier-protein] C-acyltransferase (decarboxylating) | hexadecanoyl-acp + Malonyl-acyl-carrierprotein- => CO2 + ACP + 3-Oxooctodecanoyl-ACP | cytosol | 2.3.1.0 | 2453 or 1666 | -
3-Hydroxyoctodecanoyl-ACP:NADP+ oxidoreductase | NADPH + H+ + 3-Oxooctodecanoyl-ACP <=> NADP + 3-Hydroxyoctodecanoyl-ACP | cytosol | 1.1.1.0 | 1664 | -
trans-Octodec-2-enoyl-ACP hydro-lyase | 3-Hydroxyoctodecanoyl-ACP <=> H2O + trans-Octodec-2-enoyl-ACP | cytosol | 4.2.1.0 | 988 | -
isopentadecanoyl-lipoteichoic acid synthesis (n=24), linked, N-acetylglucosamine substituted | 24 UDP-N-acetylglucosamine + Isopentadecanoyllipoteichoic acid (n=24), linked, unsubstituted <=> 24 UDP + Isopentadecanoyllipoteichoic acid (n=24), linked, N-acetyl-D-glucosamine | cytosol | 2.7.8.- | 953 | -
nitric oxide, NAD(P)H2:oxygen oxidoreductase | NADH + 2 O2 + 2 NO => NAD + H+ + 2 Nitrate | cytosol | 1.14.12.17 | 3138 | -
anteisopentadecanoyl-Diacylglycerol kinase | ATP + 1,2-Dianteisopentadecanoyl-sn-glycerol <=> ADP + 1,2-dianteisopentadecanoyl-sn-glycerol 3-phosphate | cytosol | 2.7.1.107 | 2042 or 292 | -
anteisopentadecanoyl-phosphatidate cytidylyltransferase | CTP + 1,2-dianteisopentadecanoyl-sn-glycerol 3-phosphate => PPi + H+ + CDP-1,2-dianteisopentadecanoylglycerol | cytosol | 2.7.7.41 | 983 | -
9-methyl-3-hydroxy-decanoyl-ACP hydro-lyase | 9-methyl-3-hydroxy-decanoyl-ACP <=> H2O + 9-methyl-trans-dec-2-enoyl-ACP | cytosol | 4.2.1.0 | 1960 | -
Lysophospholipase L2 (2-acylglycerophosphoethanolamine, n-C14:1) | H2O + 2-Acyl-sn-glycero-3-phosphoethanolamine tetradec-7-enoyl => H+ + Glycerophosphoethanolamine + tetradecenoate | cytosol | 3.1.1.5 | 465 or 1262 or 2939 | -
FACOAL140(ISO) | ATP + CoA + fa1 => PPi + AMP + fa1coa | cytosol | 6.2.1.3 | 2502 or 3251 or 2279 or 2454 or 744 or 2455 or 781 | -
nitric oxide, NADPH2:oxygen oxidoreductase | NADPH + 2 O2 + 2 NO => NADP + H+ + 2 Nitrate | cytosol | 1.14.12.17 | 3138 | -
PPTT | Isopentenyldiphosphate + pendp => PPi + H+ + all-trans-Hexaprenyl diphosphate | cytosol | 2.5.1.-, 2.5.1.33 | 559 | -
trans-hexaprenyltranstransferase | Isopentenyldiphosphate + all-trans-Hexaprenyl diphosphate => PPi + H+ + all-trans-Heptaprenyl diphosphate | cytosol | 2.5.1.-, 2.5.1.30 | 559 | -
FACOAL170(ISO) | ATP + CoA + fa11 => PPi + AMP + fa11coa | cytosol | 6.2.1.3 | 2502 or 3251 or 2279 or 2454 or 744 or 2455 or 781 | -
Lysophospholipase L1 (2-acylglycerophosphoethanolamine, n-C18:0) (periplasm) | H2O + H+ + L-2-Lysophosphatidylethanolamine => Glycerophosphoethanolamine + ocdca | cytosol | 3.1.1.5 | 465 or 1262 or 2939 | -
4-methyl-3-hydroxy-hexanoyl-ACP hydro-lyase | 4-methyl-3-hydroxy-hexanoyl-ACP <=> H2O + 4-methyl-trans-hex-2-enoyl-ACP | cytosol | 4.2.1.0 | 988 or 1960 | -
stearoyl-lipoteichoic acid synthesis (n=24), linked, N-acetylglucosamine substituted | 24 UDP-N-acetylglucosamine + Stearoyllipoteichoic acid (n=24), linked, unsubstituted <=> 24 UDP + Stearoyllipoteichoic acid (n=24), linked, N-acetyl-D-glucosamine | cytosol | 2.7.8.- | 953 | -
FACOAL150(ISO) | ATP + CoA + fa3 => PPi + AMP + fa3coa | cytosol | 6.2.1.3 | 2502 or 3251 or 2279 or 2454 or 744 or 2455 or 781 | -
3-Hydroxy-2-methylpropanoate:NAD+ oxidoreductase | NAD + 3-Hydroxyisobutyrate <=> NADH + H+ + 3-Oxo-2-methylpropanoate | cytosol | 1.1.1.31 | 1681 or 1248 or 555 or 3218 | -
2-Methyl-3-oxopropanoate:NAD+ oxidoreductase (CoA-propanoylating) | NAD + CoA + 3-Oxo-2-methylpropanoate <=> NADH + CO2 + Propionyl-CoA | cytosol | 1.2.1.27 | 3217 | -
Dihydrolipoamide:NAD+ oxidoreductase | NAD + Dihydrolipoamide <=> NADH + H+ + Lipoamide | cytosol | 1.8.1.4 | 2898 | -
isohexadecanoyl-lipoteichoic acid synthesis (n=24), linked, N-acetylglucosamine substituted | 24 UDP-N-acetylglucosamine + Isohexadecanoyllipoteichoic acid (n=24), linked, unsubstituted <=> 24 UDP + Isohexadecanoyllipoteichoic acid (n=24), linked, N-acetyl-D-glucosamine | cytosol | 2.7.8.- | 953 | -
Lysophospholipase L2 (2-acylglycerophosphotidate, n-C14:1) | H2O + 2-tetradec-7-enoyl-sn-glycerol 3-phosphate => 2 H+ + Glycerol-3-phosphate + tetradecenoate | cytosol | 3.1.1.5 | 465 or 1262 or 2939 | -
murein D,D-endopeptidase (murein4px4px4p) (periplasm) | H2O + three disacharide linked murein units (tetrapeptide crosslinked tetrapeptide (A2pm->D-ala) & tetrapeptide corsslinked tetrapeptide (A2pm->D-ala)) (middle of chain) <=> three disacharide linked murein units (tetrapeptide crosslinked tetrapeptide (A2pm->D-ala), one uncrosslinked tetrapaptide) (middle of chain) | cytosol | - | 1771 or 1826 | -
diacylglycerol kinase (n-C12:0) | ATP + 1,2-Diacyl-sn-glycerol didodecanoyl => ADP + 1,2-didodecanoyl-sn-glycerol 3-phosphate | cytosol | 2.7.1.107 | 2042 or 292 | -
CDP-diacylglycerol synthetase (n-C12:0) | CTP + 1,2-didodecanoyl-sn-glycerol 3-phosphate => PPi + H+ + CDP-1,2-didodecanoylglycerol | cytosol | 2.7.7.41 | 983 | -
nucleoside-triphosphatase (XTP) | H2O + XTP => Phosphate + H+ + XDP | cytosol | 3.6.1.-, 3.6.1.15 | 3869 | -
Gp4G hydrolase | H2O + GppppG <=> 2 GDP | cytosol | - | 759 | -
(R,R)-tartrate carboxy-lyase (D-glycerate-forming) | H+ + Tartrate => CO2 + Glycerate | cytosol | 4.1.1.73 | 2019 | -
Undecaprenyl-diphospho-N-acetylmuramoyl-(N-acetylglucosamine)- | ATP + NH3 + Undecaprenyl-diphospho-N-acetylmuramoyl--N-acetylglucosamine-L-ala-D-glu-meso-2-6-diaminopimeloyl-D-ala-D-ala => ADP + Phosphate + H+ + Undecaprenyl-diphospho-N-acetylmuramoyl-(N-acetylglucosamine)-L-alanyl-D-glutaminyl-meso-2,6-diaminopimeloyl-D-alanyl-D-alanine | cytosol | 6.3.1.2 | 3079 | -
Maltodextrin phosphorylase (maltohexaose) | Phosphate + Maltohexaose <=> Glucose-1-phosphate + Maltopentaose | cytosol | - | 1473 | -
Maltodextrin phosphorylase (maltopentaose) | Phosphate + Maltopentaose <=> Glucose-1-phosphate + Maltotetraose | cytosol | - | 1473 | -
1,4-alpha-glucan-branching enzyme | Phosphate + Glycogen <=> Glucose-1-phosphate + glycogen(n-1) | cytosol | - | 1473 | -
glycogen synthase (ADPGlc) | ADPglucose + glycogen(n-1) <=> ADP + Glycogen | cytosol | 2.4.1.21 | 228 | -
3-hydroxyacyl-[acyl-carrier-protein] dehydratase (n-C14:1) | (R)-3-hydroxy-cis-myristol-7-eoyl-[acyl-carrier protein] <=> H2O + trans-3-cis-7-myristoleoyl-[acyl-carrier protein] | cytosol | 4.2.1.61 | 988 or 1960 | -
Acetamide amidohydrolase | H2O + Acetamide => NH3 + Acetate | cytosol | 3.5.1.4 | 3639 | -
myristoyl-lipoteichoic acid synthesis (n=24), linked, N-acetylglucosamine substituted | 24 UDP-N-acetylglucosamine + Myristoyllipoteichoic acid (n=24), linked, unsubstituted <=> 24 UDP + Myristoyllipoteichoic acid (n=24), linked, N-acetyl-D-glucosamine | cytosol | 2.7.8.- | 953 | -
protein-dithiol:NADP+ oxidoreductase | NADP + Protein dithiol <=> NADPH + H+ + Protein disulfide | cytosol | 1.8.1.8 | 3818 | -
Cystathionine L-homocysteine-lyase (deaminating) | H2O + Cystathionine => NH3 + Pyruvate + Homocysteine | cytosol | 4.4.1.8 | 3075 | -
4-amino-2-methyl-5-phosphomethylpyrimidine synthetase | H2O + NAD + AIR <=> NADH + 2 Formate + 4 H+ + 4-Amino-5-phosphomethyl-2-methylpyrimidine | cytosol | - | 92 | -
isotetradecanoyl-Diacylglycerol kinase | ATP + 1,2-Diisotetradecanoyl-sn-glycerol <=> ADP + 1,2-diisotetradecanoyl-sn-glycerol 3-phosphate | cytosol | 2.7.1.107 | 2042 or 292 | -
isotetradecanoyl-phosphatidate cytidylyltransferase | CTP + 1,2-diisotetradecanoyl-sn-glycerol 3-phosphate => PPi + H+ + CDP-1,2-diisotetradecanoylglycerol | cytosol | 2.7.7.41 | 983 | -
isotetradecanoyl-lipoteichoic acid synthesis (n=24), linked, N-acetylglucosamine substituted | 24 UDP-N-acetylglucosamine + Isotetradecanoyllipoteichoic acid (n=24), linked, unsubstituted <=> 24 UDP + Isotetradecanoyllipoteichoic acid (n=24), linked, N-acetyl-D-glucosamine | cytosol | 2.7.8.- | 953 | -
polyphosphate kinase | ATP + PPi + H+ <=> ADP + Triphosphate | cytosol | 2.7.4.1 | 850 | -
Triphosphate phosphohydrolase | H2O + Triphosphate => Phosphate + PPi + 2 H+ | cytosol | 3.6.1.1, 3.6.1.25 | 624 | -
adenylate kinase (Inorganic triphosphate) | AMP + Triphosphate <=> ADP + PPi | cytosol | - | 2561 | -
rxn42230_c0 | 2 ATP + Reduced-Flavoproteins + 2 Cbi(II) <=> 3 H+ + 2 Triphosphate + 2 Adenosyl cobinamide + Oxidized-Flavoproteins | cytosol | 2.5.1.17 | 1579 | -
Nucleoside triphosphate pyrophosphorylase (dttp) | H2O + TTP => PPi + 2 H+ + dTMP | cytosol | 3.6.1.- | 775 | -
diacylglycerol kinase (n-C14:0) | ATP + 1,2-Diacyl-sn-glycerol ditetradecanoyl => ADP + 1,2-ditetradecanoyl-sn-glycerol 3-phosphate | cytosol | 2.7.1.107 | 2042 or 292 | -
(S)-2-Aceto-2-hydroxybutanoate pyruvate-lyase (carboxylating) | 2-Oxobutyrate + 2-Hydroxyethyl-ThPP <=> TPP + 2-Aceto-2-hydroxybutanoate | cytosol | 2.2.1.6 | 488 and 487 | -
4-(phosphonooxy)threonine:NAD oxidoreductase | NAD + 4-(Phosphonooxy)-threonine => NADH + CO2 + 3-Amino-2-oxopropyl phosphate | cytosol | 1.1.1.262 | 762 | -
diacylglycerol kinase (n-C16:1) | ATP + 1,2-Diacyl-sn-glycerol dihexadec-9-enoyl => ADP + 1,2-dihexadec-9-enoyl-sn-glycerol 3-phosphate | cytosol | 2.7.1.107 | 2042 or 292 | -
CDP-diacylglycerol synthetase (n-C16:1) | CTP + 1,2-dihexadec-9-enoyl-sn-glycerol 3-phosphate => PPi + H+ + CDP-1,2-dihexadec-9-enoylglycerol | cytosol | 2.7.7.41 | 983 | -
rxn04132 | H2O + 5-Hydroxyisourate => CO2 + H+ + (R)-Allantoin | cytosol | - | - | -
rxn04133 | H2O + 5-Hydroxyisourate => CO2 + H+ + Allantoin | cytosol | - | - | -
RXN-13329 | NH3 + Glyoxalate => H2O + Iminoglycine | cytosol | - | - | -
enterobactin Fe(III) binding (spontaneous) | Enterobactin + fe3 => Fe-enterochlin | extracellular | - | - | -
DNA synthesis | 0.516638 dATP + 0.516638 dGTP + 0.516638 dCTP + 0.516638 TTP => DNA + 2.06655 PPi | cytosol | - | 3091 or 714 or 1627 or 3393 or 3826 or 3249 or (1637 and 184 and 992 and 1381 and 3 and 3545 and 1778 and 2108 and 1380 and 1 and 1843 and 1670 and 2568) | -
mRNA synthesis | 0.524496 ATP + 0.644609 GTP + 0.400378 CTP + 0.432409 UTP => mRNA + 2.00189 PPi | cytosol | - | (3612 or 3611) and 2623 and 713 and 3468 and (3612 or 3611) and 1698 and 2457 | -
biomass | ATP + H2O => H+ + ADP + Phosphate | cytosol | - | - | -
benzoate,NADH:oxygen oxidoreductase (1,2-hydroxylating) | NADH + O2 + H+ + Benzoate => NAD + 1,2-Dihydroxycyclohexa-3,5-diene-1-carboxylate | cytosol | 1.14.12.10 | - | -
1,6-dihydroxycyclohexa-2,4-diene-1-carboxylate:NAD+ oxidoreductase | NAD + 1,2-Dihydroxycyclohexa-3,5-diene-1-carboxylate => NADH + CO2 + Catechol | cytosol | 1.3.1.25 | - | -
L-iditol:NAD+ 2-oxidoreductase | NAD + L-Iditol <=> NADH + H+ + L-Sorbose | cytosol | 1.1.1.14 | - | -
citrate hydroxymutase | Citrate <=> Isocitrate | cytosol | 4.2.1.3 | - | -
[Pyruvate kinase] phosphate phosphohydrolase | H2O + [Pyruvate kinase] phosphate <=> Phosphate + H+ + [Pyruvate kinase] | cytosol | 3.1.3.49 | - | -
N,N-Dimethylglycine:oxygen oxidoreductase (demethylating) | H2O + O2 + Dimethylglycine => H2O2 + Formaldehyde + Sarcosine | cytosol | 1.5.3.10 | - | -
(+/-)-trans-acenaphthene-1,2-diol:NADP+ oxidoreductase | 2 NADP + (+/-)-trans-Acenaphthene-1,2-diol <=> 2 NADPH + 2 H+ + Acenaphthoquinone | cytosol | 1.10.1.1 | - | -
ATP:[isocitrate dehydrogenase (NADP+)] phosphotransferase | ATP + [Isocitrate dehydrogenase (NADP+)] <=> ADP + H+ + [Isocitrate dehydrogenase (NADP+)] phosphate | cytosol | 2.7.11.5 | - | -
biotin-carboxyl-carrier-protein:carbon-dioxide ligase (ADP-forming) | ATP + H2CO3 + Holo-[carboxylase] => ADP + Phosphate + H+ + Carboxybiotin-carboxyl-carrier protein | cytosol | 6.3.4.14 | 3821 and 3423 and 3822 | -
Acetyl-CoA:carbon-dioxide ligase (ADP-forming) | Acetyl-CoA + Carboxybiotin-carboxyl-carrier protein => Malonyl-CoA + Holo-[carboxylase] | cytosol | 6.4.1.2 | 993 and 2443 | -
reduced-riboflavin:NAD+ oxidoreductase | NADH + 2 H+ + Riboflavin <=> NAD + Reduced riboflavin | cytosol | 1.5.1.30, 1.5.1.41 | 3498 | -
reduced-riboflavin:NADP+ oxidoreductase | NADP + Reduced riboflavin <=> NADPH + 2 H+ + Riboflavin | cytosol | 1.5.1.30, 1.5.1.41 | 3498 | -
Ferredoxin:NADP+ oxidoreductase | NADP + H+ + Reducedferredoxin <=> NADPH + Oxidizedferredoxin | cytosol | 1.18.1.2 | 2566 | -
Ferredoxin:NADP+ oxidoreductase | NADPH + 2 Oxidizedferredoxin => NADP + H+ + 2 Reducedferredoxin | cytosol | 1.18.1.2 | 2566 | -